Pathway: Valine, leucine and isoleucine degradation - Marinobacter sp. NP-4(2019)
KEGG pathway manp00280
Organism: Marinobacter sp. NP-4(2019) (Prokaryotes > Bacteria > other Gammaproteobacteria > Marinobacter)
The steps and any description are KEGG's general ones. This genome's genes are matched to them by orthology.
Class: Metabolism > Amino acid metabolism

[Leucine degradation, leucine => acetoacetate + acetyl-CoA (module M00036, complete in this genome)]
1. L-Leucine <=> 4-Methyl-2-oxopentanoate. L-Leucine + 2-Oxoglutarate <=> 4-Methyl-2-oxopentanoate + L-Glutamate (R01090, EC 2.6.1.42). Catalysed by branched-chain amino acid aminotransferase: EHN06_04200.
2. 4-Methyl-2-oxopentanoate + Enzyme N6-(lipoyl)lysine => [Dihydrolipoyllysine-residue (2-methylpropanoyl)transferase] S-(3-methylbutanoyl)dihydrolipoyllysine. 4-Methyl-2-oxopentanoate + Thiamin diphosphate <=> 3-Methyl-1-hydroxybutyl-ThPP + CO2 (R07601, EC 1.2.4.4). Catalysed by 2-oxoisovalerate dehydrogenase E1 component subunit alpha: EHN06_03080, pdhA (EHN06_06070); 2-oxoisovalerate dehydrogenase E1 component subunit beta: EHN06_03075, EHN06_06075. Then: 3-Methyl-1-hydroxybutyl-ThPP + Enzyme N6-(lipoyl)lysine <=> [Dihydrolipoyllysine-residue (2-methylpropanoyl)transferase] S-(3-methylbutanoyl)dihydrolipoyllysine + Thiamin diphosphate (R07602, EC 1.2.4.4). Catalysed by 2-oxoisovalerate dehydrogenase E1 component subunit alpha: EHN06_03080, pdhA; 2-oxoisovalerate dehydrogenase E1 component subunit beta: EHN06_03075, EHN06_06075.
3. [Dihydrolipoyllysine-residue (2-methylpropanoyl)transferase] S-(3-methylbutanoyl)dihydrolipoyllysine => 3-Methylbutanoyl-CoA + Enzyme N6-(dihydrolipoyl)lysine. 3-Methylbutanoyl-CoA + Enzyme N6-(dihydrolipoyl)lysine <=> CoA + [Dihydrolipoyllysine-residue (2-methylpropanoyl)transferase] S-(3-methylbutanoyl)dihydrolipoyllysine (R04097, EC 2.3.1.168). Catalysed by 2-oxoisovalerate dehydrogenase E2 component (dihydrolipoyl transacylase): EHN06_03070, EHN06_06080.
4. Enzyme N6-(dihydrolipoyl)lysine => Enzyme N6-(lipoyl)lysine. Enzyme N6-(dihydrolipoyl)lysine + NAD+ <=> Enzyme N6-(lipoyl)lysine + NADH + H+ (R07618, EC 1.8.1.4). Catalysed by dihydrolipoyl dehydrogenase: lpdA (EHN06_09400), EHN06_17965.
5. From the product of step 3: 3-Methylbutanoyl-CoA => 3-Methylcrotonyl-CoA. 3-Methylbutanoyl-CoA + FAD <=> 3-Methylcrotonyl-CoA + FADH2 (R04095, EC 1.3.8.4, 1.3.8.7). Catalysed by acyl-CoA dehydrogenase: EHN06_00110, EHN06_01450, EHN06_02590, EHN06_02690, EHN06_05970, EHN06_13370, EHN06_17680; isovaleryl-CoA dehydrogenase: EHN06_06855.
6. 3-Methylcrotonyl-CoA => 3-Methylglutaconyl-CoA. ATP + 3-Methylcrotonyl-CoA + HCO3- <=> ADP + Orthophosphate + 3-Methylglutaconyl-CoA (R04138, EC 6.4.1.4). Catalysed by 3-methylcrotonyl-CoA carboxylase alpha subunit: EHN06_06840; 3-methylcrotonyl-CoA carboxylase beta subunit: EHN06_06850.
7. 3-Methylglutaconyl-CoA <=> (S)-3-Hydroxy-3-methylglutaryl-CoA. (S)-3-Hydroxy-3-methylglutaryl-CoA <=> 3-Methylglutaconyl-CoA + H2O (R02085, EC 4.2.1.18). Catalysed by methylglutaconyl-CoA hydratase: EHN06_06845.
8. (S)-3-Hydroxy-3-methylglutaryl-CoA => Acetoacetate. (S)-3-Hydroxy-3-methylglutaryl-CoA <=> Acetyl-CoA + Acetoacetate (R01360, EC 4.1.3.4). Catalysed by hydroxymethylglutaryl-CoA lyase: EHN06_06835.

[Further reactions]
L-Leucine <=> 4-Methyl-2-oxopentanoate. L-Leucine + H2O + NAD+ <=> 4-Methyl-2-oxopentanoate + Ammonia + NADH + H+ (R01088, EC 1.4.1.9). Catalysed by leucine dehydrogenase: EHN06_14945.
3-Methyl-2-oxobutanoic acid + Thiamin diphosphate => 2-Methyl-1-hydroxypropyl-ThPP. 3-Methyl-2-oxobutanoic acid + Thiamin diphosphate <=> 2-Methyl-1-hydroxypropyl-ThPP + CO2 (R07599, EC 1.2.4.4). Catalysed by 2-oxoisovalerate dehydrogenase E1 component subunit alpha: EHN06_03080, pdhA; 2-oxoisovalerate dehydrogenase E1 component subunit beta: EHN06_03075, EHN06_06075.
2-Methyl-1-hydroxypropyl-ThPP + Enzyme N6-(lipoyl)lysine <=> [Dihydrolipoyllysine-residue (2-methylpropanoyl)transferase] S-(2-methylpropanoyl)dihydrolipoyllysine + Thiamin diphosphate (R07600, EC 1.2.4.4). Catalysed by 2-oxoisovalerate dehydrogenase E1 component subunit alpha: EHN06_03080, pdhA; 2-oxoisovalerate dehydrogenase E1 component subunit beta: EHN06_03075, EHN06_06075.
(S)-3-Methyl-2-oxopentanoic acid + Thiamin diphosphate => 2-Methyl-1-hydroxybutyl-ThPP. (S)-3-Methyl-2-oxopentanoic acid + Thiamin diphosphate <=> 2-Methyl-1-hydroxybutyl-ThPP + CO2 (R07603, EC 1.2.4.4). Catalysed by 2-oxoisovalerate dehydrogenase E1 component subunit alpha: EHN06_03080, pdhA; 2-oxoisovalerate dehydrogenase E1 component subunit beta: EHN06_03075, EHN06_06075.
Enzyme N6-(lipoyl)lysine + 2-Methyl-1-hydroxybutyl-ThPP => [Dihydrolipoyllysine-residue (2-methylpropanoyl)transferase] S-(2-methylbutanoyl)dihydrolipoyllysine + Thiamin diphosphate. 2-Methyl-1-hydroxybutyl-ThPP + Enzyme N6-(lipoyl)lysine <=> [Dihydrolipoyllysine-residue (2-methylpropanoyl)transferase] S-(2-methylbutanoyl)dihydrolipoyllysine + Thiamin diphosphate (R07604, EC 1.2.4.4). Catalysed by 2-oxoisovalerate dehydrogenase E1 component subunit alpha: EHN06_03080, pdhA; 2-oxoisovalerate dehydrogenase E1 component subunit beta: EHN06_03075, EHN06_06075.
[Dihydrolipoyllysine-residue (2-methylpropanoyl)transferase] S-(2-methylbutanoyl)dihydrolipoyllysine => (S)-2-Methylbutanoyl-CoA + Enzyme N6-(dihydrolipoyl)lysine. (S)-2-Methylbutanoyl-CoA + Enzyme N6-(dihydrolipoyl)lysine <=> CoA + [Dihydrolipoyllysine-residue (2-methylpropanoyl)transferase] S-(2-methylbutanoyl)dihydrolipoyllysine (R03174, EC 2.3.1.168). Catalysed by 2-oxoisovalerate dehydrogenase E2 component (dihydrolipoyl transacylase): EHN06_03070, EHN06_06080.
(S)-2-Methylbutanoyl-CoA => 2-Methylbut-2-enoyl-CoA. (S)-2-Methylbutanoyl-CoA + Acceptor <=> 2-Methylbut-2-enoyl-CoA + Reduced acceptor (R03172, EC 1.3.8.7). Catalysed by acyl-CoA dehydrogenase: EHN06_00110, EHN06_01450, EHN06_02590, EHN06_02690, EHN06_05970, EHN06_13370, EHN06_17680.
2-Methylbut-2-enoyl-CoA => (2S,3S)-3-Hydroxy-2-methylbutanoyl-CoA. (2S,3S)-3-Hydroxy-2-methylbutanoyl-CoA <=> 2-Methylbut-2-enoyl-CoA + H2O (R04204, EC 4.2.1.17). Catalysed by enoyl-CoA hydratase: EHN06_20175; 3-hydroxyacyl-CoA dehydrogenase / enoyl-CoA hydratase / 3-hydroxybutyryl-CoA epimerase: EHN06_07805; 3-hydroxyacyl-CoA dehydrogenase / enoyl-CoA hydratase / 3-hydroxybutyryl-CoA epimerase / enoyl-CoA isomerase: fadB (EHN06_09345).
(2S,3S)-3-Hydroxy-2-methylbutanoyl-CoA <=> 2-Methylacetoacetyl-CoA. (2S,3S)-3-Hydroxy-2-methylbutanoyl-CoA + NAD+ <=> 2-Methylacetoacetyl-CoA + NADH + H+ (R04203, EC 1.1.1.35). Catalysed by 3-hydroxyacyl-CoA dehydrogenase / enoyl-CoA hydratase / 3-hydroxybutyryl-CoA epimerase: EHN06_07805; 3-hydroxyacyl-CoA dehydrogenase / enoyl-CoA hydratase / 3-hydroxybutyryl-CoA epimerase / enoyl-CoA isomerase: fadB.
2-Methylacetoacetyl-CoA => Propanoyl-CoA + Acetyl-CoA. Propanoyl-CoA + Acetyl-CoA <=> CoA + 2-Methylacetoacetyl-CoA (R00927, EC 2.3.1.16). Catalysed by acetyl-CoA acyltransferase: fadA (EHN06_09350).
Acetyl-CoA <=> Acetoacetyl-CoA. 2 Acetyl-CoA <=> CoA + Acetoacetyl-CoA (R00238, EC 2.3.1.16, 2.3.1.9). Catalysed by acetyl-CoA C-acetyltransferase: EHN06_01560, EHN06_02510, EHN06_06875, EHN06_07810, EHN06_13410, EHN06_14020, EHN06_16760, EHN06_19035, EHN06_19715; acetyl-CoA acyltransferase: fadA.
[Dihydrolipoyllysine-residue (2-methylpropanoyl)transferase] S-(2-methylpropanoyl)dihydrolipoyllysine => 2-Methylpropanoyl-CoA + Enzyme N6-(dihydrolipoyl)lysine. 2-Methylpropanoyl-CoA + Enzyme N6-(dihydrolipoyl)lysine <=> CoA + [Dihydrolipoyllysine-residue (2-methylpropanoyl)transferase] S-(2-methylpropanoyl)dihydrolipoyllysine (R02662, EC 2.3.1.168). Catalysed by 2-oxoisovalerate dehydrogenase E2 component (dihydrolipoyl transacylase): EHN06_03070, EHN06_06080.
2-Methylpropanoyl-CoA => 2-Methylprop-2-enoyl-CoA. 2-Methylpropanoyl-CoA + Acceptor <=> 2-Methylprop-2-enoyl-CoA + Reduced acceptor (R02661, EC 1.3.8.7). Catalysed by acyl-CoA dehydrogenase: EHN06_00110, EHN06_01450, EHN06_02590, EHN06_02690, EHN06_05970, EHN06_13370, EHN06_17680.
2-Methylprop-2-enoyl-CoA => (S)-3-Hydroxyisobutyryl-CoA. 2-Methylprop-2-enoyl-CoA + H2O <=> (S)-3-Hydroxyisobutyryl-CoA (R04224, EC 4.2.1.17). Catalysed by enoyl-CoA hydratase: EHN06_20175; 3-hydroxyacyl-CoA dehydrogenase / enoyl-CoA hydratase / 3-hydroxybutyryl-CoA epimerase: EHN06_07805; 3-hydroxyacyl-CoA dehydrogenase / enoyl-CoA hydratase / 3-hydroxybutyryl-CoA epimerase / enoyl-CoA isomerase: fadB.
(S)-3-Hydroxyisobutyrate <=> (S)-Methylmalonate semialdehyde. (S)-3-Hydroxyisobutyrate + NAD+ <=> (S)-Methylmalonate semialdehyde + NADH + H+ (R05066, EC 1.1.1.31). Catalysed by 3-hydroxyisobutyrate dehydrogenase: mmsB (EHN06_06425).
(S)-Methylmalonate semialdehyde => Methylmalonate. (S)-Methylmalonate semialdehyde + NAD+ + H2O <=> Methylmalonate + NADH + H+ (R03869, EC 1.2.1.3). Catalysed by aldehyde dehydrogenase (NAD+): EHN06_20810, EHN06_01575.
3-Methylcrotonyl-CoA <=> 3-Hydroxyisovaleryl-CoA. 3-Hydroxyisovaleryl-CoA <=> 3-Methylcrotonyl-CoA + H2O (R04137, EC 4.2.1.17). Catalysed by enoyl-CoA hydratase: EHN06_20175; 3-hydroxyacyl-CoA dehydrogenase / enoyl-CoA hydratase / 3-hydroxybutyryl-CoA epimerase: EHN06_07805; 3-hydroxyacyl-CoA dehydrogenase / enoyl-CoA hydratase / 3-hydroxybutyryl-CoA epimerase / enoyl-CoA isomerase: fadB.
Acetoacetate <=> Acetoacetyl-CoA. Succinyl-CoA + Acetoacetate <=> Succinate + Acetoacetyl-CoA (R00410, EC 2.8.3.5). Catalysed by 3-oxoacid CoA-transferase subunit A: EHN06_06615; 3-oxoacid CoA-transferase subunit B: EHN06_06610.
Acetoacetate => Acetoacetyl-CoA. ATP + Acetoacetate + CoA <=> AMP + Diphosphate + Acetoacetyl-CoA (R01357, EC 6.2.1.16). Catalysed by acetoacetyl-CoA synthetase: EHN06_00545.
L-Valine <=> 3-Methyl-2-oxobutanoic acid. L-Valine + 2-Oxoglutarate <=> 3-Methyl-2-oxobutanoic acid + L-Glutamate (R01214, EC 2.6.1.42). Catalysed by branched-chain amino acid aminotransferase: EHN06_04200.
L-Valine <=> 3-Methyl-2-oxobutanoic acid. L-Valine + H2O + NAD+ <=> 3-Methyl-2-oxobutanoic acid + Ammonia + NADH + H+ (R01434, EC 1.4.1.9). Catalysed by leucine dehydrogenase: EHN06_14945.
2-Methyl-3-oxopropanoate => Propanoyl-CoA. 2-Methyl-3-oxopropanoate + CoA + NAD+ <=> Propanoyl-CoA + CO2 + NADH + H+ (R00922, EC 1.2.1.27). Catalysed by malonate-semialdehyde dehydrogenase (acetylating) / methylmalonate-semialdehyde dehydrogenase: EHN06_02745, EHN06_06405.
L-Isoleucine <=> (S)-3-Methyl-2-oxopentanoic acid. L-Isoleucine + 2-Oxoglutarate <=> (S)-3-Methyl-2-oxopentanoic acid + L-Glutamate (R02199, EC 2.6.1.42). Catalysed by branched-chain amino acid aminotransferase: EHN06_04200.
L-3-Aminoisobutanoate <=> (S)-Methylmalonate semialdehyde. L-3-Aminoisobutanoate + 2-Oxoglutarate <=> (S)-Methylmalonate semialdehyde + L-Glutamate (R04188, EC 2.6.1.22). Catalysed by 4-aminobutyrate aminotransferase / (S)-3-amino-2-methylpropionate transaminase / 5-aminovalerate transaminase: gabT (EHN06_19660), gabT (EHN06_00130).

[Modules complete in this genome]
Leucine degradation, leucine => acetoacetate + acetyl-CoA (M00036)
